One subsystem of 1196184.3 (emmamglass/PATHGENN), a genome-scale metabolic model of Listeria monocytogenes serotype 1/2a str. 08-6997: 10 reactions and 12 genes.
The model file names no subsystems; reactions are grouped by the subsystem or pathway that their identifiers have in BiGG, VMH, KEGG or MetaCyc, so a group may be only a fragment of its pathway.
The model names genes by KEGG entries, such as lmn:LM5578_0355. These are probably homologs, not this organism's own genes.

- Toxopyrimidine + ATP ⇌ ADP + H+ + 4-Amino-5-phosphomethyl-2-methylpyrimidine in the cytosol. Hydroxymethylpyrimidine Kinase (Phosphorylating) (EC 2.7.1.49), encoded by lmn:LM5578_0355.
- 4-Amino-5-phosphomethyl-2-methylpyrimidine + ATP ⇌ 4-Amino-2-methyl-5-diphosphomethylpyrimidine + ADP in the cytosol. Hydroxymethylpyrimidine Phosphokinase (EC 2.7.4.7), encoded by lmn:LM5578_0355.
- H+ + 4-Methyl-5--2-phosphoethyl-thiazole + 4-Amino-2-methyl-5-diphosphomethylpyrimidine ⇌ PPi + Thiamine phosphate in the cytosol. Tmp-Ppase (EC 2.5.1.3), encoded by lmn:LM5578_0356.
- H2O + Thiamine phosphate → Phosphate + Thiamin + H+ in the cytosol. Rxnqt-4191.D (EC 3.1.3.-, 3.1.3.100, 3.1.3.2), encoded by lmn:LM5578_1471 or psuu:Psuf_007680 or lmo:lmo1819 or ach:Achl_0061 or llm:llmg_1854.
- ATP + Thiamin ⇌ AMP + TPP + H+ in the cytosol. Thiamine Pyrophosphokinase (EC 2.7.6.2), encoded by lmn:LM5578_2019.
- TPP + H2O ⇌ Phosphate + H+ + Thiamine phosphate in the cytosol. Thiamin Diphosphate Phosphohydrolase (EC 3.6.1.15), encoded by lmn:LM5578_1471 or psuu:Psuf_007680 or lmo:lmo1819 or ach:Achl_0061.
- ADP + Thiamine phosphate → ATP + Thiamin in the cytosol. ATP:thiamine phosphotransferase (EC 2.7.1.89), encoded by mthd:A3224_15630.
- 4-Methyl-5--2-hydroxyethyl-thiazole + ATP ⇌ 4-Methyl-5--2-phosphoethyl-thiazole + ADP + H+ in the cytosol. Hydroxyethylthiazole Kinase (EC 2.7.1.50), encoded by lmn:LM5578_0354.
- Toxopyrimidine + 4-Methyl-5--2-hydroxyethyl-thiazole → H2O + Thiamin in the cytosol. Thiamin Hydrolase (EC 3.5.99.2), encoded by lmn:LM5578_0353.
- Pyruvate + H+ + Glyceraldehyde3-phosphate → CO2 + 1-deoxy-D-xylulose5-phosphate in the cytosol. 1-Deoxy-D-Xylulose-5-Phosphate Synthase (EC 2.2.1.7), encoded by lmo:lmo1365.

Genes: lmn:LM5578_1471, psuu:Psuf_007680, lmo:lmo1819, ach:Achl_0061, llm:llmg_1854, mthd:A3224_15630, lmn:LM5578_0355, lmn:LM5578_0354, lmn:LM5578_0353, lmo:lmo1365, lmn:LM5578_0356, lmn:LM5578_2019

Subsystem: Thiamine metabolism